Metabolic pathways - Phytohabitans suffuscus (part 8 of 10)
KEGG pathway psuu01100
Organism: Phytohabitans suffuscus (Prokaryotes > Bacteria > Actinomycetota > Phytohabitans)
Genes are placed on KEGG's reference pathway by orthology. The organism may not use every step.

[Further reactions]
* Methanesulfonic acid <=> Sulfite. Methanesulfonic acid + Reduced FMN + Oxygen <=> FMN + Sulfite + H2O + Formaldehyde (R10206, EC 1.14.14.34, 1.14.14.5). Catalysed by FMN reductase: Psuf_010550, Psuf_056630, Psuf_089720; alkanesulfonate monooxygenase: ssuD_1 (Psuf_002260), Psuf_070310.
* Methanethiol <=> Dimethyl sulfide. S-Adenosyl-L-methionine + Methanethiol <=> S-Adenosyl-L-homocysteine + Dimethyl sulfide (R11546, EC 2.1.1.334). Catalysed by methanethiol S-methyltransferase: Psuf_003850.
* Cob(I)yrinate a,c diamide <=> Adenosyl cobyrinate a,c diamide. Cob(I)yrinate a,c diamide + ATP <=> Adenosyl cobyrinate a,c diamide + Triphosphate (R05220, EC 2.5.1.17). Catalysed by cob(I)alamin adenosyltransferase: Psuf_019550; cob(I)alamin adenosyltransferase: cobO.
* 1-(5'-Phosphoribosyl)-5-amino-4-imidazolecarboxamide <=> 5-Amino-4-imidazolecarboxyamide. 1-(5'-Phosphoribosyl)-5-amino-4-imidazolecarboxamide + Diphosphate <=> 5-Amino-4-imidazolecarboxyamide + 5-Phospho-alpha-D-ribose 1-diphosphate (R04378, EC 2.4.2.7). Catalysed by adenine phosphoribosyltransferase: apt, Psuf_063210.
* Inosine <=> Hypoxanthine. Inosine + H2O <=> Hypoxanthine + D-Ribose (R01770, EC 3.2.2.2). Catalysed by inosine/uridine nucleosidase: rihA (Psuf_053610).
* Hypoxanthine <=> Deoxyinosine. Deoxyinosine + Orthophosphate <=> Hypoxanthine + 2-Deoxy-D-ribose 1-phosphate (R02748, EC 2.4.2.1). Catalysed by purine-nucleoside phosphorylase: deoD.
* IMP <=> Hypoxanthine. IMP + Diphosphate <=> Hypoxanthine + 5-Phospho-alpha-D-ribose 1-diphosphate (R01132, EC 2.4.2.8). Catalysed by hypoxanthine phosphoribosyltransferase: Psuf_029760, Psuf_029770.
* IMP <=> GMP. IMP + Ammonia + NADP+ <=> GMP + NADPH + H+ (R01134, EC 1.7.1.7). Catalysed by GMP reductase: Psuf_025600.
* Dimethylallyl diphosphate <=> tRNA containing 6-isopentenyladenosine. Dimethylallyl diphosphate + tRNA adenine <=> Diphosphate + tRNA containing 6-isopentenyladenosine (R01122, EC 2.5.1.75). Catalysed by tRNA dimethylallyltransferase: miaA (Psuf_051180).
* 3-Methyl-2-oxobutanoic acid <=> L-Valine. L-Valine + H2O + NAD+ <=> 3-Methyl-2-oxobutanoic acid + Ammonia + NADH + H+ (R01434, EC 1.4.1.23). Catalysed by valine dehydrogenase (NAD+): Psuf_034430.
* 3-Methyl-2-oxobutanoic acid <=> [Dihydrolipoyllysine-residue (2-methylpropanoyl)transferase] S-(2-methylpropanoyl)dihydrolipoyllysine. 3-Methyl-2-oxobutanoic acid + Enzyme N6-(lipoyl)lysine <=> [Dihydrolipoyllysine-residue (2-methylpropanoyl)transferase] S-(2-methylpropanoyl)dihydrolipoyllysine + CO2 (R01701, EC 1.2.4.4). Catalysed by 2-oxoisovalerate dehydrogenase E1 component subunit alpha: pdhA, Psuf_080290; 2-oxoisovalerate dehydrogenase E1 component subunit beta: Psuf_031340, Psuf_031350, Psuf_080270, Psuf_080280; 2-oxoisovalerate dehydrogenase E1 component: Psuf_014340, Psuf_064640, Psuf_094050.
* 2-Oxobutanoate <=> Propanoyl-CoA. 2 Oxidized ferredoxin + 2-Oxobutanoate + CoA <=> 2 Reduced ferredoxin + Propanoyl-CoA + CO2 + 2 H+ (R01199, EC 1.2.7.1). Catalysed by pyruvate ferredoxin oxidoreductase alpha subunit: porA; pyruvate ferredoxin oxidoreductase beta subunit: Psuf_068700; pyruvate ferredoxin oxidoreductase gamma subunit: Psuf_068720.
* 2-Oxobutanoate <=> Propanoyl-CoA. 2-Oxobutanoate + CoA <=> Propanoyl-CoA + Formate (R06987, EC 2.3.1.54). Catalysed by formate C-acetyltransferase: Psuf_091560.
* 2-Oxobutanoate <=> 2-(alpha-Hydroxypropyl)thiamine diphosphate. 2-Oxobutanoate + Thiamin diphosphate <=> 2-(alpha-Hydroxypropyl)thiamine diphosphate + CO2 (R10996, EC 1.2.4.4). Catalysed by 2-oxoisovalerate dehydrogenase E1 component subunit alpha: pdhA, Psuf_080290; 2-oxoisovalerate dehydrogenase E1 component subunit beta: Psuf_031340, Psuf_031350, Psuf_080270, Psuf_080280; 2-oxoisovalerate dehydrogenase E1 component: Psuf_014340, Psuf_064640, Psuf_094050.
* 2-(alpha-Hydroxypropyl)thiamine diphosphate <=> Enzyme N6-(S-propyldihydrolipoyl)lysine. 2-(alpha-Hydroxypropyl)thiamine diphosphate + Enzyme N6-(lipoyl)lysine <=> Enzyme N6-(S-propyldihydrolipoyl)lysine + Thiamin diphosphate (R10997, EC 1.2.4.4). Catalysed by 2-oxoisovalerate dehydrogenase E1 component subunit alpha: pdhA, Psuf_080290; 2-oxoisovalerate dehydrogenase E1 component subunit beta: Psuf_031340, Psuf_031350, Psuf_080270, Psuf_080280; 2-oxoisovalerate dehydrogenase E1 component: Psuf_014340, Psuf_064640, Psuf_094050.
* (S)-3-Methyl-2-oxopentanoic acid <=> [Dihydrolipoyllysine-residue (2-methylpropanoyl)transferase] S-(2-methylbutanoyl)dihydrolipoyllysine. (S)-3-Methyl-2-oxopentanoic acid + Enzyme N6-(lipoyl)lysine <=> [Dihydrolipoyllysine-residue (2-methylpropanoyl)transferase] S-(2-methylbutanoyl)dihydrolipoyllysine + CO2 (R04225, EC 1.2.4.4). Catalysed by 2-oxoisovalerate dehydrogenase E1 component subunit alpha: pdhA, Psuf_080290; 2-oxoisovalerate dehydrogenase E1 component subunit beta: Psuf_031340, Psuf_031350, Psuf_080270, Psuf_080280; 2-oxoisovalerate dehydrogenase E1 component: Psuf_014340, Psuf_064640, Psuf_094050.
* (S)-2-Methylbutanoyl-CoA <=> [Dihydrolipoyllysine-residue (2-methylpropanoyl)transferase] S-(2-methylbutanoyl)dihydrolipoyllysine. (S)-2-Methylbutanoyl-CoA + Enzyme N6-(dihydrolipoyl)lysine <=> CoA + [Dihydrolipoyllysine-residue (2-methylpropanoyl)transferase] S-(2-methylbutanoyl)dihydrolipoyllysine (R03174, EC 2.3.1.168). Catalysed by 2-oxoisovalerate dehydrogenase E2 component (dihydrolipoyl transacylase): Psuf_031360, pdhC.
* alpha-D-Glucose <=> D-Fructose (R00878, EC 5.3.1.5). Catalysed by xylose isomerase: xylA (Psuf_045570), Psuf_093640.
* D-Fructose <=> D-Fructose 6-phosphate. ATP + D-Fructose <=> ADP + D-Fructose 6-phosphate (R00760, EC 2.7.1.4). Catalysed by fructokinase: Psuf_039960, scrK (Psuf_084670).
* D-Fructose 1-phosphate <=> Glycerone phosphate. D-Fructose 1-phosphate <=> Glycerone phosphate + D-Glyceraldehyde (R02568, EC 4.1.2.13). Catalysed by fructose-bisphosphate aldolase, class II: fba_1, Psuf_082690, fba_2; fructose-bisphosphate aldolase, class I: fbaB, Psuf_084660.
* alpha-D-Glucose <=> beta-D-Glucose (R01602, EC 5.1.3.3). Catalysed by aldose 1-epimerase: galM.
* beta-D-Glucose <=> beta-D-Glucose 6-phosphate. ATP + beta-D-Glucose <=> ADP + beta-D-Glucose 6-phosphate (R01600, EC 2.7.1.2). Catalysed by glucokinase: Psuf_012760, Psuf_028710, Psuf_065060, Psuf_092570.
* beta-D-Glucose <=> beta-D-Glucose 6-phosphate. Polyphosphate + beta-D-Glucose <=> Polyphosphate + beta-D-Glucose 6-phosphate (R02187, EC 2.7.1.63). Catalysed by polyphosphate glucokinase: Psuf_009050.
* CTP <=> CMP. CTP + H2O <=> CMP + Diphosphate (R00515, EC 3.6.1.-). Catalysed by nucleoside triphosphate pyrophosphatase: Psuf_025530.
* CMP <=> Cytidine. CMP + H2O <=> Cytidine + Orthophosphate (R00511, EC 3.1.3.5). Catalysed by 5'-nucleotidase: Psuf_041700; 5'-nucleotidase: Psuf_006780; 5'/3'-nucleotidase: surE.
* Cytidine <=> Uridine. Cytidine + H2O <=> Uridine + Ammonia (R01878, EC 3.5.4.5). Catalysed by cytidine deaminase: Psuf_026080.
* Uridine <=> Uracil. Uridine + H2O <=> Uracil + D-Ribose (R01080, EC 3.2.2.3). Catalysed by inosine/uridine nucleosidase: rihA.
* CMP <=> Cytidine. ATP + Cytidine <=> ADP + CMP (R00513, EC 2.7.1.48). Catalysed by uridine kinase: Psuf_078360, Psuf_094270.
* CMP <=> Cytidine. UTP + Cytidine <=> UDP + CMP (R00516). Catalysed by uridine kinase: Psuf_078360, Psuf_094270.
* CMP <=> Cytidine. GTP + Cytidine <=> GDP + CMP (R00517, EC 2.7.1.48). Catalysed by uridine kinase: Psuf_078360, Psuf_094270.
* CMP <=> Cytidine. dATP + Cytidine <=> dADP + CMP (R01548). Catalysed by uridine kinase: Psuf_078360, Psuf_094270.
* CMP <=> Cytidine. dGTP + Cytidine <=> dGDP + CMP (R02091). Catalysed by uridine kinase: Psuf_078360, Psuf_094270.
* CMP <=> Cytidine. dCTP + Cytidine <=> dCDP + CMP (R02371). Catalysed by uridine kinase: Psuf_078360, Psuf_094270.
* CMP <=> Cytidine. dUTP + Cytidine <=> dUDP + CMP (R02372). Catalysed by uridine kinase: Psuf_078360, Psuf_094270.
* CDP <=> CMP. ATP + CMP <=> ADP + CDP (R00512, EC 2.7.4.25). Catalysed by CMP/dCMP kinase: cmk (Psuf_065080).
* dCTP <=> dUTP. dCTP + H2O <=> dUTP + Ammonia (R02325, EC 3.5.4.13). Catalysed by dCTP deaminase: dcd (Psuf_031760).
* dUDP <=> dUMP. ATP + dUMP <=> ADP + dUDP (R02098, EC 2.7.4.9). Catalysed by dTMP kinase: Psuf_015870, tmk, Psuf_037570, Psuf_045730, Psuf_065910.
* L-Lysine <=> (3S)-3,6-Diaminohexanoate (R00461, EC 5.4.3.2). Catalysed by lysine 2,3-aminomutase: kamA (Psuf_079120).
* (3S)-3,6-Diaminohexanoate <=> (3S,5S)-3,5-Diaminohexanoate (R03275, EC 5.4.3.3). Catalysed by beta-lysine 5,6-aminomutase alpha subunit: Psuf_079150; beta-lysine 5,6-aminomutase beta subunit: Psuf_079160.
* (3S,5S)-3,5-Diaminohexanoate <=> (S)-5-Amino-3-oxohexanoic acid. (3S,5S)-3,5-Diaminohexanoate + H2O + NAD+ <=> (S)-5-Amino-3-oxohexanoic acid + Ammonia + NADH + H+ (R03349, EC 1.4.1.11). Catalysed by L-erythro-3,5-diaminohexanoate dehydrogenase: kdd (Psuf_079130).
* (S)-5-Amino-3-oxohexanoic acid <=> L-3-Aminobutyryl-CoA. (S)-5-Amino-3-oxohexanoic acid + Acetyl-CoA <=> L-3-Aminobutyryl-CoA + Acetoacetate (R10564, EC 2.3.1.247). Catalysed by 3-keto-5-aminohexanoate cleavage enzyme: Psuf_027980.
* L-3-Aminobutyryl-CoA <=> Crotonoyl-CoA. L-3-Aminobutyryl-CoA <=> Crotonoyl-CoA + Ammonia (R03030, EC 4.3.1.14). Catalysed by 3-aminobutyryl-CoA ammonia-lyase: Psuf_079170.
* D-Proline <=> 1-Pyrroline-2-carboxylate. D-Proline + Oxygen <=> 1-Pyrroline-2-carboxylate + Hydrogen peroxide (R02894, EC 1.4.3.3). Catalysed by D-amino-acid oxidase: Psuf_006270, Psuf_039050.
* D-Lysine <=> (2R,5S)-2,5-Diaminohexanoate (R02852, EC 5.4.3.3). Catalysed by beta-lysine 5,6-aminomutase alpha subunit: Psuf_079150; beta-lysine 5,6-aminomutase beta subunit: Psuf_079160.
* Cadaverine <=> 5-Aminopentanal. Cadaverine + H2O + Oxygen <=> 5-Aminopentanal + Ammonia + Hydrogen peroxide (R06740, EC 1.4.3.21). Catalysed by primary-amine oxidase: Psuf_004010, Psuf_055110.
* D-Serine <=> Pyruvate. D-Serine <=> Pyruvate + Ammonia (R00221, EC 4.3.1.18). Catalysed by D-serine dehydratase: Psuf_021020.
* L-Serine <=> L-Cysteine. L-Serine + Hydrogen sulfide <=> L-Cysteine + H2O (R00891, EC 4.2.1.22). Catalysed by cystathionine beta-synthase: Psuf_042700.
* L-Serine <=> 5,10-Methylenetetrahydromethanopterin. L-Serine + 5,6,7,8-Tetrahydromethanopterin <=> 5,10-Methylenetetrahydromethanopterin + Glycine + H2O (R09099, EC 2.1.2.1). Catalysed by glycine hydroxymethyltransferase: glyA_1, glyA_2.
* D-Glycerate <=> 2-Hydroxy-3-oxopropanoate. D-Glycerate + NAD+ <=> 2-Hydroxy-3-oxopropanoate + NADH + H+ (R01745, EC 1.1.1.60). Catalysed by 2-hydroxy-3-oxopropionate reductase: Psuf_076080.
* D-Glycerate <=> 2-Hydroxy-3-oxopropanoate. D-Glycerate + NADP+ <=> 2-Hydroxy-3-oxopropanoate + NADPH + H+ (R01747, EC 1.1.1.60). Catalysed by 2-hydroxy-3-oxopropionate reductase: Psuf_076080.
* Chitin <=> N-Acetyl-D-glucosamine. Chitin + H2O <=> N-Acetyl-D-glucosamine + Chitin (R01206, EC 3.2.1.14). Catalysed by chitinase: Psuf_012520, Psuf_044340, Psuf_044570, Psuf_076560, Psuf_089480.
* Chitin <=> Chitobiose. Chitin + H2O <=> Chitobiose + Chitin (R02334, EC 3.2.1.14). Catalysed by chitinase: Psuf_012520, Psuf_044340, Psuf_044570, Psuf_076560, Psuf_089480.
* Chitobiose <=> N-Acetyl-D-glucosamine. Chitobiose + H2O <=> 2 N-Acetyl-D-glucosamine (R00022, EC 3.2.1.52). Catalysed by beta-N-acetylhexosaminidase: Psuf_014750, Psuf_047270, Psuf_062740; hexosaminidase: nagZ.
* Uroporphyrinogen I <=> Coproporphyrinogen I. Uroporphyrinogen I <=> Coproporphyrinogen I + 4 CO2 (R04972, EC 4.1.1.37). Catalysed by uroporphyrinogen decarboxylase: hemE.
* Protoporphyrin <=> Magnesium protoporphyrin. ATP + Protoporphyrin + Magnesium cation + H2O <=> ADP + Orthophosphate + Magnesium protoporphyrin + 2 H+ (R03877, EC 6.6.1.1). Catalysed by magnesium chelatase subunit D: chlD (Psuf_062530); magnesium chelatase subunit I: chlI (Psuf_043990).
* Heme <=> Heme O. Heme + H2O + trans,trans-Farnesyl diphosphate <=> Heme O + Diphosphate (R07411, EC 2.5.1.141). Catalysed by heme o synthase: ctaB (Psuf_007450).
* Heme O <=> Heme A. Heme O + H2O + 2 Acceptor <=> Heme A + 2 Reduced acceptor (R07412, EC 1.17.99.9). Catalysed by heme a synthase: Psuf_007420.
* Heme <=> Biliverdin. Heme + 6 Reduced ferredoxin + 3 Oxygen + 6 H+ <=> Biliverdin + Fe2+ + CO + 6 Oxidized ferredoxin + 3 H2O (R11579, EC 1.14.15.20). Catalysed by heme oxygenase (biliverdin-producing, ferredoxin): Psuf_035500.
* Hydroxyproline <=> L-1-Pyrroline-3-hydroxy-5-carboxylate. Hydroxyproline + NAD+ <=> L-1-Pyrroline-3-hydroxy-5-carboxylate + NADH + H+ (R03291, EC 1.5.1.2). Catalysed by pyrroline-5-carboxylate reductase: proC.
* Hydroxyproline <=> L-1-Pyrroline-3-hydroxy-5-carboxylate. Hydroxyproline + NADP+ <=> L-1-Pyrroline-3-hydroxy-5-carboxylate + NADPH + H+ (R03293, EC 1.5.1.2). Catalysed by pyrroline-5-carboxylate reductase: proC.
* L-Proline <=> D-Proline (R01255, EC 5.1.1.4). Catalysed by proline racemase: Psuf_015450.
* alpha-D-Ribose 1-phosphate <=> D-Ribose 5-phosphate (R01057, EC 5.4.2.2). Catalysed by phosphoglucomutase: Psuf_023640.
* UMP <=> UTP. UTP + H2O <=> UMP + Diphosphate (R00662, EC 3.6.1.-). Catalysed by nucleoside triphosphate pyrophosphatase: Psuf_025530.
* UMP <=> Uridine. UMP + H2O <=> Uridine + Orthophosphate (R00963, EC 3.1.3.5). Catalysed by 5'-nucleotidase: Psuf_041700; 5'-nucleotidase: Psuf_006780; 5'/3'-nucleotidase: surE.
* UMP <=> Uracil. UMP + Diphosphate <=> Uracil + 5-Phospho-alpha-D-ribose 1-diphosphate (R00966, EC 2.4.2.9). Catalysed by uracil phosphoribosyltransferase: upp (Psuf_025830); pyrimidine operon attenuation protein / uracil phosphoribosyltransferase: Psuf_063770.
* UMP <=> Uridine. UTP + Uridine <=> UDP + UMP (R00967). Catalysed by uridine kinase: Psuf_078360, Psuf_094270.
* UMP <=> Uridine. GTP + Uridine <=> GDP + UMP (R00968, EC 2.7.1.48). Catalysed by uridine kinase: Psuf_078360, Psuf_094270.
* UMP <=> Uridine. ITP + Uridine <=> IDP + UMP (R00970). Catalysed by uridine kinase: Psuf_078360, Psuf_094270.
* UMP <=> Uridine. dGTP + Uridine <=> dGDP + UMP (R01880). Catalysed by uridine kinase: Psuf_078360, Psuf_094270.
* UMP <=> Uridine. dTTP + Uridine <=> dTDP + UMP (R02097). Catalysed by uridine kinase: Psuf_078360, Psuf_094270.
* UMP <=> Uridine. dCTP + Uridine <=> dCDP + UMP (R02327). Catalysed by uridine kinase: Psuf_078360, Psuf_094270.
* UMP <=> Uridine. dUTP + Uridine <=> dUDP + UMP (R02332). Catalysed by uridine kinase: Psuf_078360, Psuf_094270.
* Riboflavin <=> FMN. FMN + H2O <=> Riboflavin + Orthophosphate (R00548, EC 3.1.3.102). Catalysed by FMN hydrolase / 5-amino-6-(5-phospho-D-ribitylamino)uracil phosphatase: Psuf_029010.
* Thiamin diphosphate <=> Thiamin monophosphate. Thiamin diphosphate + H2O <=> Thiamin monophosphate + Orthophosphate (R00615, EC 3.6.1.-). Catalysed by ribosome biogenesis GTPase / thiamine phosphate phosphatase: Psuf_007680, rsgA.
* Thiamin diphosphate <=> Thiamin triphosphate. Thiamin diphosphate + ADP <=> Thiamin triphosphate + AMP (R11319, EC 2.7.4.3). Catalysed by adenylate kinase: adk_1, adk_2.
* Inositol 1-phosphate <=> myo-Inositol. Inositol 1-phosphate + H2O <=> myo-Inositol + Orthophosphate (R01185, EC 3.1.3.25). Catalysed by myo-inositol-1(or 4)-monophosphatase: suhB.
* myo-Inositol <=> 2,4,6/3,5-Pentahydroxycyclohexanone. myo-Inositol + NAD+ <=> 2,4,6/3,5-Pentahydroxycyclohexanone + NADH + H+ (R01183, EC 1.1.1.18). Catalysed by myo-inositol 2-dehydrogenase / D-chiro-inositol 1-dehydrogenase: Psuf_088560.
* 5-Deoxy-D-glucuronate <=> 2-Deoxy-5-keto-D-gluconic acid (R08503, EC 5.3.1.30). Catalysed by 5-deoxy-glucuronate isomerase: Psuf_005690.
* 1-Phosphatidyl-D-myo-inositol <=> Phosphatidyl-myo-inositol monomannoside. GDP-D-mannose + 1-Phosphatidyl-D-myo-inositol <=> GDP + Phosphatidyl-myo-inositol monomannoside (R12038, EC 2.4.1.345). Catalysed by phosphatidyl-myo-inositol alpha-mannosyltransferase: Psuf_046800, Psuf_062980.
* Triacylated phosphatidyl-myo-inositol monomannoside <=> Triacylated phosphatidyl-myo-inositol dimannoside. GDP-D-mannose + Triacylated phosphatidyl-myo-inositol monomannoside <=> GDP + Triacylated phosphatidyl-myo-inositol dimannoside (R12041, EC 2.4.1.346). Catalysed by phosphatidyl-myo-inositol dimannoside synthase: Psuf_012870, Psuf_014950.
* Triacylated phosphatidyl-myo-inositol dimannoside <=> Triacylated phosphatidyl-myo-inositol trimannoside. GDP-D-mannose + Triacylated phosphatidyl-myo-inositol dimannoside <=> GDP + Triacylated phosphatidyl-myo-inositol trimannoside (R11994, EC 2.4.1.-). Catalysed by alpha-1,6-mannosyltransferase: Psuf_022450.
* Phosphatidyl-myo-inositol monomannoside <=> Phosphatidyl-myo-inositol dimannoside. GDP-D-mannose + Phosphatidyl-myo-inositol monomannoside <=> GDP + Phosphatidyl-myo-inositol dimannoside (R12040, EC 2.4.1.346). Catalysed by phosphatidyl-myo-inositol dimannoside synthase: Psuf_012870, Psuf_014950.
* Menaquinone <=> Menaquinol. Menaquinone + H+ + NADH <=> Menaquinol + NAD+ (R02964, EC 1.6.5.2). Catalysed by NAD(P)H dehydrogenase (quinone): wrbA (Psuf_075260); NAD(P)H dehydrogenase (quinone): Psuf_014880, Psuf_077310.
* 4-Hydroxybenzoate <=> 4-Hydroxybenzaldehyde. 4-Hydroxybenzaldehyde + NAD+ + H2O <=> 4-Hydroxybenzoate + NADH + H+ (R01293, EC 1.2.1.28). Catalysed by benzaldehyde dehydrogenase (NAD): Psuf_049780.
* 4-Hydroxybenzoate <=> 3,4-Dihydroxybenzoate. 4-Hydroxybenzoate + Oxygen + NADPH + H+ <=> 3,4-Dihydroxybenzoate + NADP+ + H2O (R01298, EC 1.14.13.2). Catalysed by p-hydroxybenzoate 3-monooxygenase: pobA (Psuf_036740).
* 2-Polyprenyl-6-methoxy-1,4-benzoquinone <=> 2-Polyprenyl-3-methyl-6-methoxy-1,4-benzoquinone. 2-Polyprenyl-6-methoxy-1,4-benzoquinone + S-Adenosyl-L-methionine <=> 2-Polyprenyl-3-methyl-6-methoxy-1,4-benzoquinone + S-Adenosyl-L-homocysteine (R08774). Catalysed by demethylmenaquinone methyltransferase / 2-methoxy-6-polyprenyl-1,4-benzoquinol methylase: menG.
* Links Ubiquinol and Ubiquinone. 2 Ubiquinol + Oxygen + 4 H+ <=> 2 Ubiquinone + 2 H2O + 4 H+ (R11325, EC 7.1.1.7). Catalysed by cytochrome bd ubiquinol oxidase subunit I: cydA_1 (Psuf_025900), Psuf_044150, cydA_2 (Psuf_079520), cydA_3 (Psuf_091990); cytochrome bd ubiquinol oxidase subunit II: cydB (Psuf_025910), Psuf_044160, Psuf_079530, Psuf_092000.
* meso-2,6-Diaminoheptanedioate <=> UDP-N-acetylmuramoyl-L-alanyl-gamma-D-glutamyl-meso-2,6-diaminopimelate. ATP + UDP-N-acetylmuramoyl-L-alanyl-D-glutamate + meso-2,6-Diaminoheptanedioate <=> ADP + Orthophosphate + UDP-N-acetylmuramoyl-L-alanyl-gamma-D-glutamyl-meso-2,6-diaminopimelate (R02788, EC 6.3.2.13). Catalysed by UDP-N-acetylmuramoyl-L-alanyl-D-glutamate--2,6-diaminopimelate ligase: murE (Psuf_056790).
* UDP-N-acetylmuramoyl-L-alanyl-gamma-D-glutamyl-meso-2,6-diaminopimelate <=> UDP-N-acetylmuramoyl-L-alanyl-D-glutamyl-6-carboxy-L-lysyl-D-alanyl-D-alanine. ATP + UDP-N-acetylmuramoyl-L-alanyl-gamma-D-glutamyl-meso-2,6-diaminopimelate + D-Alanyl-D-alanine <=> ADP + Orthophosphate + UDP-N-acetylmuramoyl-L-alanyl-D-glutamyl-6-carboxy-L-lysyl-D-alanyl-D-alanine (R04617, EC 6.3.2.10). Catalysed by UDP-N-acetylmuramoyl-tripeptide--D-alanyl-D-alanine ligase: murF (Psuf_056800).
* UDP-N-acetylmuramoyl-L-alanyl-D-glutamyl-6-carboxy-L-lysyl-D-alanyl-D-alanine <=> Undecaprenyl-diphospho-N-acetylmuramoyl-L-alanyl-D-glutamyl-meso-2,6-diaminopimeloyl-D-alanyl-D-alanine. UDP-N-acetylmuramoyl-L-alanyl-D-glutamyl-6-carboxy-L-lysyl-D-alanyl-D-alanine + di-trans,poly-cis-Undecaprenyl phosphate <=> UMP + Undecaprenyl-diphospho-N-acetylmuramoyl-L-alanyl-D-glutamyl-meso-2,6-diaminopimeloyl-D-alanyl-D-alanine (R05630, EC 2.7.8.13). Catalysed by phospho-N-acetylmuramoyl-pentapeptide-transferase: mraY (Psuf_056810).
* Undecaprenyl-diphospho-N-acetylmuramoyl-L-alanyl-D-glutamyl-meso-2,6-diaminopimeloyl-D-alanyl-D-alanine <=> Undecaprenyl-diphospho-N-acetylmuramoyl-(N-acetylglucosamine)-L-alanyl-D-glutamyl-meso-2,6-diaminopimeloyl-D-alanyl-D-alanine. Undecaprenyl-diphospho-N-acetylmuramoyl-L-alanyl-D-glutamyl-meso-2,6-diaminopimeloyl-D-alanyl-D-alanine + UDP-N-acetyl-alpha-D-glucosamine <=> Undecaprenyl-diphospho-N-acetylmuramoyl-(N-acetylglucosamine)-L-alanyl-D-glutamyl-meso-2,6-diaminopimeloyl-D-alanyl-D-alanine + UDP (R05032, EC 2.4.1.227). Catalysed by UDP-N-acetylglucosamine--N-acetylmuramyl-(pentapeptide) pyrophosphoryl-undecaprenol N-acetylglucosamine transferase: murG_1 (Psuf_003150), murG_2 (Psuf_056830).
* Sucrose <=> D-Glucose + D-Fructose. Sucrose + H2O <=> D-Fructose + D-Glucose (R00801, EC 3.2.1.20). Catalysed by alpha-glucosidase: Psuf_015070, malZ (Psuf_034630), Psuf_045610, Psuf_092590, Psuf_092600.
* alpha,alpha-Trehalose <=> D-Glucose. alpha,alpha-Trehalose + H2O <=> 2 D-Glucose (R00010, EC 3.2.1.28). Catalysed by alpha,alpha-trehalase: Psuf_068410.
* alpha,alpha-Trehalose <=> D-Glucose. alpha,alpha-Trehalose + Orthophosphate <=> D-Glucose + beta-D-Glucose 1-phosphate (R02727, EC 2.4.1.64). Catalysed by alpha,alpha-trehalose phosphorylase: Psuf_038150.
* UDP-glucose <=> alpha,alpha'-Trehalose 6-phosphate. UDP-glucose + alpha-D-Glucose 6-phosphate <=> UDP + alpha,alpha'-Trehalose 6-phosphate (R02737, EC 2.4.1.15). Catalysed by trehalose 6-phosphate synthase: Psuf_012680, otsA (Psuf_046380), Psuf_092540.
* alpha,alpha'-Trehalose 6-phosphate <=> alpha,alpha-Trehalose. alpha,alpha'-Trehalose 6-phosphate + H2O <=> alpha,alpha-Trehalose + Orthophosphate (R02778, EC 3.1.3.12). Catalysed by trehalose 6-phosphate phosphatase: Psuf_025240.
* Cellulose <=> Cellobiose. Cellulose + H2O <=> Cellulose + Cellobiose (R02886, EC 3.2.1.91). Catalysed by cellulose 1,4-beta-cellobiosidase: Psuf_045320.
* Cellobiose <=> D-Glucose. Cellobiose + H2O <=> 2 D-Glucose (R00306, EC 3.2.1.21). Catalysed by beta-glucosidase: Psuf_017290, Psuf_017300, Psuf_053520, Psuf_057620, Psuf_060620, Psuf_084600, Psuf_084900, Psuf_086010, Psuf_086020; beta-glucosidase: Psuf_006010, Psuf_014410, Psuf_027870, Psuf_052680, Psuf_075630, Psuf_086920.
* Cellulose <=> Cellodextrin. Cellulose + H2O <=> Cellulose + Cellodextrin (R11307, EC 3.2.1.4). Catalysed by endoglucanase: Psuf_006110, Psuf_008040, Psuf_008910, Psuf_008920, Psuf_009660, Psuf_039500, Psuf_051100, Psuf_052740, Psuf_078160, Psuf_078230, Psuf_082050.
* Cellodextrin <=> Cellobiose. Cellodextrin + (n-2) H2O <=> (n-2) D-Glucose + Cellobiose (R02887, EC 3.2.1.21). Catalysed by beta-glucosidase: Psuf_017290, Psuf_017300, Psuf_053520, Psuf_057620, Psuf_060620, Psuf_084600, Psuf_084900, Psuf_086010, Psuf_086020; beta-glucosidase: Psuf_006010, Psuf_014410, Psuf_027870, Psuf_052680, Psuf_075630, Psuf_086920.
* Cellodextrin <=> Cellobiose (R11308, EC 3.2.1.4, 3.2.1.91). Catalysed by endoglucanase: Psuf_006110, Psuf_008040, Psuf_008910, Psuf_008920, Psuf_009660, Psuf_039500, Psuf_051100, Psuf_052740, Psuf_078160, Psuf_078230, Psuf_082050; cellulose 1,4-beta-cellobiosidase: Psuf_045320.
* beta-D-Glucoside <=> D-Glucose. beta-D-Glucoside + H2O <=> D-Glucose + ROH (R03527, EC 3.2.1.21). Catalysed by beta-glucosidase: Psuf_017290, Psuf_017300, Psuf_053520, Psuf_057620, Psuf_060620, Psuf_084600, Psuf_084900, Psuf_086010, Psuf_086020; beta-glucosidase: Psuf_006010, Psuf_014410, Psuf_027870, Psuf_052680, Psuf_075630, Psuf_086920.
* D-Glucuronolactone <=> D-Glucarate. D-Glucuronolactone + NAD+ + 2 H2O <=> D-Glucarate + NADH + H+ (R02957, EC 1.2.1.3). Catalysed by aldehyde dehydrogenase (NAD+): Psuf_004050, Psuf_023670, Psuf_025850.
* D-Glucarate <=> 5-Dehydro-4-deoxy-D-glucarate. D-Glucarate <=> 5-Dehydro-4-deoxy-D-glucarate + H2O (R02752, EC 4.2.1.40). Catalysed by glucarate dehydratase: Psuf_012200.
* 2,5-Dioxopentanoate <=> 2-Oxoglutarate. 2,5-Dioxopentanoate + NAD+ + H2O <=> 2-Oxoglutarate + NADH + H+ (R11768, EC 1.2.1.-). Catalysed by alpha-ketoglutaric semialdehyde dehydrogenase: Psuf_072140, Psuf_084840, Psuf_094040.
* D-Glucarate <=> 2-Dehydro-3-deoxy-D-glucarate. D-Glucarate <=> 2-Dehydro-3-deoxy-D-glucarate + H2O (R08056, EC 4.2.1.40). Catalysed by glucarate dehydratase: Psuf_012200.
* L-Xylulose <=> L-Xylulose 1-phosphate. ATP + L-Xylulose <=> ADP + L-Xylulose 1-phosphate (R01902, EC 2.7.1.5). Catalysed by rhamnulokinase: Psuf_052980.
* L-Arabinose <=> L-Ribulose (R01761, EC 5.3.1.4). Catalysed by L-arabinose isomerase: araA_1 (Psuf_078510), araA_2 (Psuf_084250).
* O-Succinyl-L-homoserine <=> 2-Oxobutanoate. O-Succinyl-L-homoserine + H2O <=> 2-Oxobutanoate + Succinate + Ammonia (R00999, EC 2.5.1.48). Catalysed by cystathionine gamma-synthase: Psuf_024350.
* O-Succinyl-L-homoserine <=> L-Homocysteine. O-Succinyl-L-homoserine + Hydrogen sulfide <=> L-Homocysteine + Succinate (R01288, EC 2.5.1.48). Catalysed by cystathionine gamma-synthase: Psuf_024350.
* Adenosyl cobyrinate hexaamide <=> Adenosyl cobinamide. Adenosyl cobyrinate hexaamide + (R)-1-Aminopropan-2-ol <=> Adenosyl cobinamide + H2O (R05226, EC 3.5.1.90). Catalysed by adenosylcobinamide hydrolase: Psuf_029930.
* Indole-3-acetaldehyde <=> Indole-3-acetate. Indole-3-acetaldehyde + NAD+ + H2O <=> Indole-3-acetate + NADH + H+ (R02678, EC 1.2.1.3). Catalysed by aldehyde dehydrogenase (NAD+): Psuf_004050, Psuf_023670, Psuf_025850.
* (Indol-3-yl)acetamide <=> Indole-3-acetate. (Indol-3-yl)acetamide + H2O <=> Indole-3-acetate + Ammonia (R03096, EC 3.5.1.4). Catalysed by amidase: Psuf_004120, Psuf_015250, amiB2, Psuf_046500, Psuf_069510, Psuf_069520.
* 3-Oxoadipyl-CoA <=> 3-Oxoadipate. Succinyl-CoA + 3-Oxoadipate <=> Succinate + 3-Oxoadipyl-CoA (R02990, EC 2.8.3.6). Catalysed by 3-oxoadipate CoA-transferase, beta subunit: Psuf_073610.
* 3-Oxoadipate <=> 2-Maleylacetate. 3-Oxoadipate + NAD+ <=> 2-Maleylacetate + NADH + H+ (R02988, EC 1.3.1.32). Catalysed by maleylacetate reductase: Psuf_069700.
* 3-Oxoadipate <=> 2-Maleylacetate. 3-Oxoadipate + NADP+ <=> 2-Maleylacetate + NADPH + H+ (R02989, EC 1.3.1.32). Catalysed by maleylacetate reductase: Psuf_069700.
* 3,4-Dihydroxyphenylacetaldehyde <=> 3,4-Dihydroxyphenylacetate. 3,4-Dihydroxyphenylacetaldehyde + NAD+ + H2O <=> 3,4-Dihydroxyphenylacetate + NADH + H+ (R03300, EC 1.2.1.39). Catalysed by phenylacetaldehyde dehydrogenase: Psuf_004060.
* 3,4-Dihydroxy-L-phenylalanine <=> L-Tyrosine. L-Tyrosine + Hydrogen peroxide <=> 3,4-Dihydroxy-L-phenylalanine + H2O (R12611, EC 1.11.2.6). Catalysed by L-tyrosine peroxygenase: Psuf_065210.
* L-Formylkynurenine <=> Formylanthranilate. L-Formylkynurenine + H2O <=> Formylanthranilate + L-Alanine (R03936, EC 3.7.1.3). Catalysed by kynureninase: kynU.
* Anthranilate <=> L-Kynurenine. L-Kynurenine + H2O <=> Anthranilate + L-Alanine (R00987, EC 3.7.1.3). Catalysed by kynureninase: kynU.
* 3-Hydroxyanthranilate <=> Cinnavalininate. 2 3-Hydroxyanthranilate + 4 Oxygen <=> Cinnavalininate + 2 Superoxide + 2 Hydrogen peroxide + 2 H+ (R02670, EC 1.11.1.21). Catalysed by catalase-peroxidase: Psuf_035360, katG.
* Nicotinate D-ribonucleotide <=> Nicotinate. Nicotinate D-ribonucleotide + Diphosphate + ADP + Orthophosphate <=> Nicotinate + 5-Phospho-alpha-D-ribose 1-diphosphate + ATP + H2O + H+ (R01724, EC 6.3.4.21). Catalysed by nicotinate phosphoribosyltransferase: pncB (Psuf_022580).
* Nicotinate <=> Nicotinamide. Nicotinamide + H2O <=> Nicotinate + Ammonia (R01268, EC 3.5.1.19). Catalysed by nicotinamidase/pyrazinamidase: Psuf_022590.
* Nicotinate D-ribonucleotide <=> Deamino-NAD+. Deamino-NAD+ + H2O <=> AMP + Nicotinate D-ribonucleotide (R03004, EC 3.6.1.22). Catalysed by NAD+ diphosphatase: Psuf_024460.
* Nicotinate D-ribonucleotide <=> Nicotinate D-ribonucleoside. Nicotinate D-ribonucleotide + H2O <=> Nicotinate D-ribonucleoside + Orthophosphate (R03346, EC 3.1.3.5). Catalysed by 5'-nucleotidase: Psuf_041700; 5'-nucleotidase: Psuf_006780; 5'/3'-nucleotidase: surE.
* Nicotinate D-ribonucleoside <=> Nicotinate. Nicotinate D-ribonucleoside + Orthophosphate <=> Nicotinate + alpha-D-Ribose 1-phosphate + H+ (R02295, EC 2.4.2.1). Catalysed by purine-nucleoside phosphorylase: deoD.
* NAD+ <=> NADP+. ATP + NAD+ <=> ADP + NADP+ (R00104, EC 2.7.1.23). Catalysed by NAD+ kinase: nadK (Psuf_008410), nadK2 (Psuf_064810).
* NAD+ <=> NADP+. NADPH + NAD+ <=> NADP+ + NADH (R00112, EC 1.6.1.1). Catalysed by NAD(P) transhydrogenase: udhA (Psuf_008530).
* NAD+ <=> NADP+. NADPH + NAD+ + H+ <=> NADP+ + NADH + H+ (R13176, EC 7.1.1.1). Catalysed by proton-translocating NAD(P)+ transhydrogenase subunit alpha: pntA1 (Psuf_068480), pntA (Psuf_068490); proton-translocating NAD(P)+ transhydrogenase subunit beta: pntB (Psuf_068500).
* dGDP <=> dGTP. dGTP + Pyruvate <=> dGDP + Phosphoenolpyruvate (R01858, EC 2.7.1.40). Catalysed by pyruvate kinase: Psuf_057570.
* dGDP <=> dGMP. ATP + dGMP <=> ADP + dGDP (R02090, EC 2.7.4.8). Catalysed by guanylate kinase: Psuf_063880.
* dCDP <=> dCMP. ATP + dCMP <=> ADP + dCDP (R01665, EC 2.7.4.25). Catalysed by CMP/dCMP kinase: cmk.
* Links Enzyme N6-(lipoyl)lysine + 4-Methyl-2-oxopentanoate and [Dihydrolipoyllysine-residue (2-methylpropanoyl)transferase] S-(3-methylbutanoyl)dihydrolipoyllysine. 4-Methyl-2-oxopentanoate + Enzyme N6-(lipoyl)lysine <=> [Dihydrolipoyllysine-residue (2-methylpropanoyl)transferase] S-(3-methylbutanoyl)dihydrolipoyllysine + CO2 (R01702, EC 1.2.4.4). Catalysed by 2-oxoisovalerate dehydrogenase E1 component subunit alpha: pdhA, Psuf_080290; 2-oxoisovalerate dehydrogenase E1 component subunit beta: Psuf_031340, Psuf_031350, Psuf_080270, Psuf_080280; 2-oxoisovalerate dehydrogenase E1 component: Psuf_014340, Psuf_064640, Psuf_094050.
* 1,4-beta-D-Mannan <=> D-Mannose. 1,4-beta-D-Mannan + (n-1) H2O <=> n D-Mannose (R01332, EC 3.2.1.78). Catalysed by mannan endo-1,4-beta-mannosidase: Psuf_079840, Psuf_087710; mannan endo-1,4-beta-mannosidase: Psuf_047960.
* GDP-mannose <=> 2-(alpha-D-Mannosyl)-3-phosphoglycerate. GDP-mannose + 3-Phospho-D-glycerate <=> GDP + 2-(alpha-D-Mannosyl)-3-phosphoglycerate (R05768, EC 2.4.1.217). Catalysed by mannosyl-3-phosphoglycerate synthase: Psuf_048030.
* L-Alanine <=> Pyruvate. L-Alanine + NAD+ + H2O <=> Pyruvate + Ammonia + NADH + H+ (R00396, EC 1.4.1.1). Catalysed by alanine dehydrogenase: Psuf_064970.
* L-Alanine <=> D-Alanine (R00401, EC 5.1.1.1). Catalysed by alanine racemase: alr (Psuf_041150).
* 2,3-Dihydroxytoluene <=> 2-Hydroxy-6-keto-2,4-heptadienoate. 2,3-Dihydroxytoluene + Oxygen <=> 2-Hydroxy-6-keto-2,4-heptadienoate (R04089, EC 1.13.11.2). Catalysed by catechol 2,3-dioxygenase: Psuf_068270.
* L-Citrulline <=> L-Arginine. L-Arginine + H2O <=> L-Citrulline + Ammonia (R00552, EC 3.5.3.6). Catalysed by arginine deiminase: arcA (Psuf_033270).
